Path2Models BMID000000141960: Glucosinolate biosynthesis
Organism: Xanthomonas campestris pv. campestris (strain ATCC 33913 / NCPPB 528 / LMG 568)
4 reactions and 5 genes.
The model assigns no subsystems; reactions are grouped by the KEGG pathway of their KEGG reaction, so a group may be only a fragment of its pathway. Arrows are two-way because the pipeline did not curate directions.

reaction | equation | compartment | EC | gene rule | PMID
MNXR18258_i: L-methionine:2-oxo-acid aminotransferase | 4-methylthio-2-oxobutanoate + an L-amino acid <-> a 2-oxocarboxylate + L-methionine zwitterion | intracellular | 2.6.1.-, 2.6.1.88 | MetaCyc_GIXZ_2216_MONOMER | -
MNXR32586_i: L-Valine:2-oxoglutarate aminotransferase | 3-methyl-2-oxobutanoate + L-glutamate <-> L-valine zwitterion + 2-oxoglutarate | intracellular | 2.6.1.42, 2.6.1.6 | XCC0850 or XCC1299 or XCC3364 or MetaCyc_GIXZ_849_MONOMER | -
MNXR31743_i: L-Isoleucine:2-oxoglutarate aminotransferase | 2-oxoglutarate + L-isoleucine zwitterion <-> (S)-3-methyl-2-oxovalerate + L-glutamate | intracellular | 2.6.1.42, 2.6.1.67 | XCC0850 or XCC1299 or MetaCyc_GIXZ_849_MONOMER | -
MNXR31792_i: L-Leucine:2-oxoglutarate aminotransferase | 4-methyl-2-oxopentanoate + L-glutamate <-> L-leucine zwitterion + 2-oxoglutarate | intracellular | 2.6.1.42, 2.6.1.6, 2.6.1.67 | XCC0850 or XCC1299 or MetaCyc_GIXZ_849_MONOMER | -